Streptomycin biosynthesis in an organism or community that the file does not name
Subsystem of bin3.mdl (vicru93/Community-scale-metabolic-modelling-in-AD), a genome-scale metabolic model of an organism or community that the file does not name. It holds 4 reactions and 8 genes.
The model file names no subsystems; reactions are grouped by the subsystem or pathway that their identifiers have in BiGG, VMH, KEGG or MetaCyc, so a group may be only a fragment of its pathway.

1. dTTP:alpha-D-glucose-1-phosphate thymidylyltransferase (rxn01675_c0), EC 2.7.7.24
   Glucose-1-phosphate + TTP -> PPi + dTDPglucose  (cytosol)
   Genes: bin3.fa_assembly.RAST.CDS.477_mRNA and bin3.fa_assembly.RAST.CDS.477

2. dTDPglucose 4,6-hydro-lyase (rxn01997_c0), EC 4.2.1.46
   dTDPglucose -> H2O + dTDP-4-oxo-6-deoxy-D-glucose  (cytosol)
   Genes: bin3.fa_assembly.RAST.CDS.474 and bin3.fa_assembly.RAST.CDS.474_mRNA

3. dTDP-4-dehydro-6-deoxy-D-glucose 3,5-epimerase (rxn02000_c0), EC 5.1.3.13
   dTDP-4-oxo-6-deoxy-D-glucose <-> dTDP-4-oxo-L-rhamnose  (cytosol)
   Genes: bin3.fa_assembly.RAST.CDS.478 and bin3.fa_assembly.RAST.CDS.478_mRNA

4. dTDP-6-deoxy-L-mannose:NADP+ 4-oxidoreductase (rxn02003_c0), EC 1.1.1.133
   NADP + dTDP-rhamnose <-> NADPH + H+ + dTDP-4-oxo-L-rhamnose  (cytosol)
   Genes: bin3.fa_assembly.RAST.CDS.479_mRNA and bin3.fa_assembly.RAST.CDS.479

Genes: bin3.fa_assembly.RAST.CDS.478, bin3.fa_assembly.RAST.CDS.478_mRNA, bin3.fa_assembly.RAST.CDS.474, bin3.fa_assembly.RAST.CDS.474_mRNA, bin3.fa_assembly.RAST.CDS.477_mRNA, bin3.fa_assembly.RAST.CDS.477, bin3.fa_assembly.RAST.CDS.479_mRNA, bin3.fa_assembly.RAST.CDS.479